S53_minglc_871_04-11-2021 (andreas-wagner-uzh/community-assembly-2022): Transport (part 3 of 3)
Organism: an organism or community that the file does not name
775 reactions.
The model file names no subsystems; reactions are grouped by the subsystem or pathway that their identifiers have in BiGG, VMH, KEGG or MetaCyc, so a group may be only a fragment of its pathway.

- H+ [periplasm] + 5dglcn [periplasm] <=> H+ [cytosol] + 5dglcn [cytosol]. ijo1366_T_ECOLI_1445_5DGLCNt2rpp, no gene assigned.
- metsox-R-L [extracellular space] <=> metsox-R-L [periplasm]. ijo1366_T_ECOLI_1952_METSOX2tex, no gene assigned.
- H2O [cytosol] + ATP [cytosol] + metsox-R-L [periplasm] => ADP [cytosol] + Phosphate [cytosol] + H+ [cytosol] + metsox-R-L [cytosol]. T_ECOLI_1589_METSOX2abcpp, no gene assigned.
- H2O [cytosol] + ATP [cytosol] + metsox-R-L [periplasm] => ADP [cytosol] + Phosphate [cytosol] + H+ [cytosol] + L-methionine-R-sulfoxide; C15998 [cytosol]. L-methionine R-oxide transport via ABC system (periplasm), no gene assigned.
- udpg [extracellular space] <=> udpg [periplasm]. ijo1366_T_ECOLI_2057_UDPGtex, no gene assigned.
- gthrd [extracellular space] <=> gthrd [periplasm]. ijo1366_T_ECOLI_1832_GTHRDtex, no gene assigned.
- H2O [cytosol] + ATP [cytosol] + gthrd [periplasm] => ADP [cytosol] + Phosphate [cytosol] + GSH [cytosol] + H+ [cytosol]. ijo1366_T_ECOLI_1571_GTHRDabcpp, no gene assigned.
- H2O [cytosol] + ATP [cytosol] + GSH [cytosol] => ADP [cytosol] + Phosphate [cytosol] + gthrd [periplasm] + H+ [cytosol]. ijo1366_T_ECOLI_1570_GTHRDabc2pp, no gene assigned.
- malttr [extracellular space] => malttr [periplasm]. ijo1366_T_ECOLI_1941_MALTTRtexi, no gene assigned.
- H2O [cytosol] + ATP [cytosol] + malttr [periplasm] => ADP [cytosol] + Phosphate [cytosol] + H+ [cytosol] + malttr [cytosol]. ijo1366_T_ECOLI_1585_MALTTRabcpp, no gene assigned.
- aacald [cytosol] => aacald [extracellular space]. T_ECOLI_282_DM_AACALD, no gene assigned.
- all-D [extracellular space] <=> all-D [periplasm]. ijo1366_T_ECOLI_1490_ALLtex, no gene assigned.
- H2O [cytosol] + ATP [cytosol] + all-D [periplasm] => ADP [cytosol] + Phosphate [cytosol] + H+ [cytosol] + all-D [cytosol]. ijo1366_T_ECOLI_1491_ALLabcpp, no gene assigned.
- galctn-L [extracellular space] <=> galctn-L [periplasm]. T_ECOLI_1783_GALCTNLtex, no gene assigned.
- H+ [periplasm] + galctn-L [periplasm] => H+ [cytosol] + galctn-L [cytosol]. T_ECOLI_1784_GALCTNLt2pp, no gene assigned.
- O-Acetyl-L-serine [cytosol] => acser [periplasm]. ijo1366_T_ECOLI_1465_ACSERtpp, no gene assigned.
- tre [extracellular space] <=> tre [periplasm]. ijo1366_T_ECOLI_2045_TREtex, no gene assigned.
- Phosphoenolpyruvate [cytosol] + tre [periplasm] => Pyruvate [cytosol] + tre6p [cytosol]. ijo1366_T_ECOLI_2003_TREptspp, no gene assigned.
- glyb [extracellular space] <=> glyb [periplasm]. ijo1366_T_ECOLI_1816_GLYBtex, no gene assigned.
- H2O [cytosol] + ATP [cytosol] + glyb [periplasm] => ADP [cytosol] + Phosphate [cytosol] + H+ [cytosol] + glyb [cytosol]. ijo1366_T_ECOLI_1568_GLYBabcpp, no gene assigned.
- H+ [periplasm] + glyb [periplasm] => H+ [cytosol] + glyb [cytosol]. ijo1366_T_ECOLI_1817_GLYBt2pp, no gene assigned.
- H2O [cytosol] + ATP [cytosol] + Cold adapted KDO(2)-lipid (A) [cytosol] => ADP [cytosol] + Phosphate [cytosol] + H+ [cytosol] + lipa_cold [periplasm]. ijo1366_ECOLI_1579_LIPACabcpp_nottransport, no gene assigned.
- lipa_cold [periplasm] => lipa_cold [extracellular space]. ECOLI_1931_CLIPAtex_nottransport, no gene assigned.
- H2O [cytosol] + ATP [cytosol] + lipa_cold [periplasm] => ADP [cytosol] + Phosphate [cytosol] + H+ [cytosol] + lipa_cold [extracellular space]. Cold lipid A transport via ABC system (periplasm to extracellular), no gene assigned.
- H+ [periplasm] + fe3hox [extracellular space] => H+ [cytosol] + fe3hox [periplasm]. ijo1366_T_ECOLI_1741_FE3HOXtonex, no gene assigned.
- H2O [cytosol] + ATP [cytosol] + fe3hox [periplasm] => ADP [cytosol] + Phosphate [cytosol] + H+ [cytosol] + fe3hox [cytosol]. ijo1366_T_ECOLI_1555_FE3HOXabcpp, no gene assigned.
- Phosphate [periplasm] + H+ [periplasm] <=> Phosphate [cytosol] + H+ [cytosol]. ijo1366_T_ECOLI_1869_PIt2rpp, no gene assigned.
- pi [extracellular space] <=> Phosphate [periplasm]. ijo1366_T_ECOLI_2006_PItex, no gene assigned.
- malthx [extracellular space] => malthx [periplasm]. ijo1366_T_ECOLI_1939_MALTHXtexi, no gene assigned.
- H2O [cytosol] + ATP [cytosol] + malthx [periplasm] => ADP [cytosol] + Phosphate [cytosol] + H+ [cytosol] + Maltohexaose [cytosol]. ijo1366_T_ECOLI_1583_MALTHXabcpp, no gene assigned.
- cytd [extracellular space] <=> cytd [periplasm]. ijo1366_T_ECOLI_1688_CYTDtex, no gene assigned.
- H+ [periplasm] + cytd [periplasm] <=> H+ [cytosol] + cytd [cytosol]. ijo1366_T_ECOLI_1690_CYTDt2rpp, no gene assigned.
- H+ [periplasm] + cytd [periplasm] => H+ [cytosol] + cytd [cytosol]. ijo1366_T_ECOLI_1689_CYTDt2pp, no gene assigned.
- anhgm [extracellular space] <=> anhgm [periplasm]. ijo1366_T_ECOLI_1495_ANHGMtex, no gene assigned.
- H+ [periplasm] + anhgm [periplasm] => H+ [cytosol] + N-Acetyl-D-glucosamine(anhydrous)N-Acetylmuramic acid [cytosol]. ijo1366_ECOLI_1496_AGMt2pp_nottransport, no gene assigned.
- tcynt [extracellular space] <=> tcynt [periplasm]. ijo1366_T_ECOLI_2037_TCYNTtex, no gene assigned.
- tsul [extracellular space] <=> tsul [periplasm]. ijo1366_T_ECOLI_2047_TSULtex, no gene assigned.
- H2O [cytosol] + ATP [cytosol] + tsul [periplasm] => ADP [cytosol] + Phosphate [cytosol] + H+ [cytosol] + tsul [cytosol]. ijo1366_T_ECOLI_1637_TSULabcpp, no gene assigned.
- glyald [extracellular space] <=> glyald [periplasm]. ijo1366_T_ECOLI_1814_GLYALDtex, no gene assigned.
- glyald [periplasm] <=> glyald [cytosol]. ijo1366_T_ECOLI_1815_GLYALDtpp, no gene assigned.
- tyr-L [extracellular space] <=> tyr-L [periplasm]. ijo1366_T_ECOLI_2052_TYRtex, no gene assigned.
- H+ [periplasm] + tyr-L [periplasm] <=> H+ [cytosol] + L-Tyrosine [cytosol]. ijo1366_T_ECOLI_1886_TYRt2rpp, no gene assigned.
- gua [extracellular space] <=> gua [periplasm]. ijo1366_T_ECOLI_1834_GUAtex, no gene assigned.
- gua [periplasm] <=> gua [cytosol]. ijo1366_T_ECOLI_1836_GUAtpp, no gene assigned.
- H+ [periplasm] + gua [periplasm] => H+ [cytosol] + gua [cytosol]. ijo1366_T_ECOLI_1835_GUAt2pp, no gene assigned.
- 2agpe120 [periplasm] => 2-Acyl-sn-glycero-3-phosphoethanolamine (n-C12:0) [cytosol]. ijo1366_T_ECOLI_1404_2AGPE120tipp, no gene assigned.
- ins [extracellular space] <=> ins [periplasm]. ijo1366_T_ECOLI_1919_INStex, no gene assigned.
- H+ [periplasm] + ins [periplasm] <=> H+ [cytosol] + ins [cytosol]. ijo1366_T_ECOLI_1847_INSt2rpp, no gene assigned.
- H+ [periplasm] + ins [periplasm] => H+ [cytosol] + ins [cytosol]. ijo1366_T_ECOLI_1846_INSt2pp, no gene assigned.
- ala-D [extracellular space] <=> ala-D [periplasm]. ijo1366_T_ECOLI_1482_DALAtex, no gene assigned.
- H+ [periplasm] + ala-D [periplasm] => H+ [cytosol] + D-Alanine [cytosol]. ijo1366_T_ECOLI_1483_DALAt2pp, no gene assigned.
- H+ [periplasm] + thym [cytosol] => H+ [cytosol] + thym [periplasm]. ijo1366_T_ECOLI_1882_THYMt3pp, no gene assigned.
- alltn [extracellular space] <=> alltn [periplasm]. ijo1366_T_ECOLI_1492_ALLTNtex, no gene assigned.
- H+ [periplasm] + alltn [periplasm] <=> H+ [cytosol] + alltn [cytosol]. ijo1366_T_ECOLI_1493_ALLTNt2rpp, no gene assigned.
- H2O [cytosol] + ATP [cytosol] + Phosphatidylglycerol (dioctadecanoyl, n-C18:0) [cytosol] => ADP [cytosol] + Phosphate [cytosol] + H+ [cytosol] + pg180 [periplasm]. ijo1366_T_ECOLI_1616_PG180abcpp, no gene assigned.
- g3pi [extracellular space] <=> g3pi [periplasm]. ijo1366_T_ECOLI_1771_G3PItex, no gene assigned.
- H2O [cytosol] + ATP [cytosol] + g3pi [periplasm] => ADP [cytosol] + Phosphate [cytosol] + H+ [cytosol] + g3pi [cytosol]. ijo1366_T_ECOLI_1562_G3PIabcpp, no gene assigned.
- thm [extracellular space] <=> thm [periplasm]. ijo1366_T_ECOLI_2038_THMtex, no gene assigned.
- H2O [cytosol] + ATP [cytosol] + thm [periplasm] => ADP [cytosol] + Phosphate [cytosol] + H+ [cytosol] + thm [cytosol]. ijo1366_T_ECOLI_1635_THMabcpp, no gene assigned.
- acnam [extracellular space] <=> acnam [periplasm]. ijo1366_T_ECOLI_1462_ACNAMtex, no gene assigned.
- H+ [periplasm] + acnam [periplasm] => H+ [cytosol] + acnam [cytosol]. ijo1366_T_ECOLI_1463_ACNAMt2pp, no gene assigned.
- nmn [extracellular space] <=> nmn [periplasm]. ijo1366_T_ECOLI_1980_NMNtex, no gene assigned.
- H2O [cytosol] + nmn [periplasm] => H+ [cytosol] + ribose-5-phosphate [cytosol] + Nicotinamide [cytosol]. ijo1366_T_ECOLI_1899_NMNt7pp, no gene assigned.
- nmn [periplasm] => Nicotinamide ribonucleotide [cytosol]. ijo1366_T_ECOLI_1981_NMNPtpp, no gene assigned.
- H2O [cytosol] + ATP [cytosol] + Phosphatidylglycerol (didodecanoyl, n-C12:0) [cytosol] => ADP [cytosol] + Phosphate [cytosol] + H+ [cytosol] + pg120 [periplasm]. ijo1366_T_ECOLI_1611_PG120abcpp, no gene assigned.
- udpglcur [extracellular space] <=> udpglcur [periplasm]. ijo1366_T_ECOLI_2059_UDPGLCURtex, no gene assigned.
- 5'-deoxyribose [cytosol] => 5'-deoxyribose [extracellular space]. T_ECOLI_270_DM_5DRIB, no gene assigned.
- xyl-D [extracellular space] <=> xyl-D [periplasm]. ijo1366_T_ECOLI_2072_XYLtex, no gene assigned.
- H2O [cytosol] + ATP [cytosol] + xyl-D [periplasm] => ADP [cytosol] + Phosphate [cytosol] + H+ [cytosol] + xyl-D [cytosol]. ijo1366_T_ECOLI_1640_XYLabcpp, no gene assigned.
- H+ [periplasm] + xyl-D [periplasm] => H+ [cytosol] + xyl-D [cytosol]. ijo1366_T_ECOLI_1894_XYLt2pp, no gene assigned.
- 2agpg120 [periplasm] => 2-Acyl-sn-glycero-3-phosphoglycerol (n-C12:0) [cytosol]. ijo1366_T_ECOLI_1411_2AGPG120tipp, no gene assigned.
- phe-L [extracellular space] <=> phe-L [periplasm]. ijo1366_T_ECOLI_2004_PHEtex, no gene assigned.
- phe-L [periplasm] + H+ [periplasm] <=> L-Phenylalanine [cytosol] + H+ [cytosol]. ijo1366_T_ECOLI_1868_PHEt2rpp, no gene assigned.
- udcpp [periplasm] => Undecaprenylphosphate [cytosol]. ijo1366_ECOLI_2055_UDCPPtppi_nottransport, no gene assigned.
- glyclt [extracellular space] <=> glyclt [periplasm]. ijo1366_T_ECOLI_1825_GLYCLTtex, no gene assigned.
- man [extracellular space] <=> man [periplasm]. ijo1366_T_ECOLI_1943_MANtex, no gene assigned.
- Phosphoenolpyruvate [cytosol] + man [periplasm] => Pyruvate [cytosol] + man6p [cytosol]. ijo1366_T_ECOLI_1944_MANptspp, no gene assigned.
- ddca [extracellular space] => ddca [periplasm]. ijo1366_T_ECOLI_1698_DDCAtexi, no gene assigned.
- ATP [cytosol] + CoA [cytosol] + H+ [periplasm] + ddca [periplasm] => PPi [cytosol] + AMP [cytosol] + H+ [cytosol] + ddcacoa [cytosol]. ijo1366_ECOLI_1530_FACOAL120t2pp_nottransport, no gene assigned.
- ade [extracellular space] <=> ade [periplasm]. ijo1366_T_ECOLI_1467_ADEtex, no gene assigned.
- H+ [periplasm] + ade [periplasm] <=> H+ [cytosol] + Adenine [cytosol]. ijo1366_T_ECOLI_1468_ADEt2rpp, no gene assigned.
- fe2 [extracellular space] <=> Fe2+ [periplasm]. ijo1366_T_ECOLI_1733_FE2tex, no gene assigned.
- H2O [cytosol] + ATP [cytosol] + Fe2+ [periplasm] => ADP [cytosol] + Phosphate [cytosol] + Fe2+ [cytosol] + H+ [cytosol]. ijo1366_T_ECOLI_1551_FE2abcpp, no gene assigned.
- Fe2+ [cytosol] + H+ [periplasm] => Fe2+ [periplasm] + H+ [cytosol]. ijo1366_T_ECOLI_1732_FE2t3pp, no gene assigned.
- Fe2+ [periplasm] + H+ [periplasm] => Fe2+ [cytosol] + H+ [cytosol]. ijo1366_T_ECOLI_1735_FE2t2pp, no gene assigned.
- Fe2+ [periplasm] => Fe2+ [cytosol]. ijo1366_T_ECOLI_1734_FE2tpp, no gene assigned.
- gsn [extracellular space] <=> gsn [periplasm]. ijo1366_T_ECOLI_1829_GSNtex, no gene assigned.
- H+ [periplasm] + gsn [periplasm] => H+ [cytosol] + gsn [cytosol]. ijo1366_T_ECOLI_1830_GSNt2pp, no gene assigned.
- xan [extracellular space] <=> xan [periplasm]. ijo1366_T_ECOLI_2068_XANtex, no gene assigned.
- H+ [periplasm] + xan [periplasm] => H+ [cytosol] + xan [cytosol]. ijo1366_T_ECOLI_1892_XANt2pp, no gene assigned.
- xan [periplasm] <=> xan [cytosol]. ijo1366_T_ECOLI_2069_XANtpp, no gene assigned.
- uacgam [extracellular space] <=> uacgam [periplasm]. ijo1366_T_ECOLI_2054_UACGAMtex, no gene assigned.
- dgmp [extracellular space] <=> dGMP [periplasm]. ijo1366_T_ECOLI_1699_DGMPtex, no gene assigned.
- g1p [extracellular space] <=> g1p [periplasm]. ijo1366_T_ECOLI_1767_G1Ptex, no gene assigned.
- H2O [cytosol] + ATP [cytosol] + Phosphatidylglycerophosphate (dioctadecanoyl, n-C18:0) [cytosol] => ADP [cytosol] + Phosphate [cytosol] + H+ [cytosol] + pgp180 [periplasm]. ijo1366_T_ECOLI_1623_PGP180abcpp, no gene assigned.
- but [extracellular space] <=> but [periplasm]. ijo1366_T_ECOLI_1643_BUTtex, no gene assigned.
- H+ [periplasm] + but [periplasm] <=> H+ [cytosol] + but [cytosol]. ijo1366_T_ECOLI_1644_BUTt2rpp, no gene assigned.
- H2O [cytosol] + ATP [cytosol] + 1,2-dihexadecanoyl-sn-glycerol 3-phosphate [cytosol] => ADP [cytosol] + Phosphate [cytosol] + H+ [cytosol] + pa160 [periplasm]. ijo1366_T_ECOLI_1600_PA160abcpp, no gene assigned.
- man6p [extracellular space] <=> man6p [periplasm]. ijo1366_T_ECOLI_1945_MAN6Ptex, no gene assigned.
- 2 Phosphate [cytosol] + man6p [periplasm] => 2 Phosphate [periplasm] + man6p [cytosol]. ijo1366_T_ECOLI_1946_MAN6Pt6_2pp, no gene assigned.
- pro-L [extracellular space] <=> pro-L [periplasm]. ijo1366_T_ECOLI_2013_PROtex, no gene assigned.
- H2O [cytosol] + ATP [cytosol] + pro-L [periplasm] => ADP [cytosol] + Phosphate [cytosol] + H+ [cytosol] + L-Proline [cytosol]. ijo1366_T_ECOLI_1627_PROabcpp, no gene assigned.
- ppa [extracellular space] <=> ppa [periplasm]. ijo1366_T_ECOLI_2008_PPAtex, no gene assigned.
- taur [extracellular space] <=> taur [periplasm]. ijo1366_T_ECOLI_2036_TAURtex, no gene assigned.
- H2O [cytosol] + ATP [cytosol] + taur [periplasm] => ADP [cytosol] + Phosphate [cytosol] + H+ [cytosol] + taur [cytosol]. ijo1366_T_ECOLI_1634_TAURabcpp, no gene assigned.
- leu-L [extracellular space] <=> leu-L [periplasm]. ijo1366_T_ECOLI_1930_LEUtex, no gene assigned.
- H2O [cytosol] + ATP [cytosol] + leu-L [periplasm] => ADP [cytosol] + Phosphate [cytosol] + H+ [cytosol] + L-Leucine [cytosol]. ijo1366_T_ECOLI_1578_LEUabcpp, no gene assigned.
- H+ [periplasm] + leu-L [periplasm] <=> H+ [cytosol] + L-Leucine [cytosol]. ijo1366_T_ECOLI_1854_LEUt2rpp, no gene assigned.
- no [extracellular space] <=> no [periplasm]. ijo1366_T_ECOLI_1982_NOtex, no gene assigned.
- no [periplasm] <=> no [cytosol]. ijo1366_T_ECOLI_1983_NOtpp, no gene assigned.
- 2agpe180 [periplasm] => 2-Acyl-sn-glycero-3-phosphoethanolamine (n-C18:0) [cytosol]. ijo1366_T_ECOLI_1409_2AGPE180tipp, no gene assigned.
- H+ [periplasm] + cpgn [extracellular space] => H+ [cytosol] + cpgn [periplasm]. ijo1366_T_ECOLI_1669_CPGNtonex, no gene assigned.
- H2O [cytosol] + ATP [cytosol] + cpgn [periplasm] => ADP [cytosol] + Phosphate [cytosol] + H+ [cytosol] + cpgn [cytosol]. ijo1366_T_ECOLI_1541_CPGNabcpp, no gene assigned.
- dtmp [extracellular space] <=> dtmp [periplasm]. ijo1366_T_ECOLI_1715_DTMPtex, no gene assigned.
- enlipa [periplasm] => enlipa [extracellular space]. ECOLI_1720_ENLIPAtex_nottransport, no gene assigned.
- ala-L [extracellular space] <=> L-Alanine [periplasm]. ijo1366_T_ECOLI_1484_ALAtex, no gene assigned.
- L-Alanine [periplasm] + H+ [periplasm] => L-Alanine [cytosol] + H+ [cytosol]. ijo1366_T_ECOLI_1486_ALAt2pp, no gene assigned.
- H2O [cytosol] + ATP [cytosol] + L-Alanine [periplasm] => ADP [cytosol] + Phosphate [cytosol] + L-Alanine [cytosol] + H+ [cytosol]. ijo1366_T_ECOLI_1485_ALAabcpp, no gene assigned.
- mn2 [extracellular space] <=> mn2 [periplasm]. ijo1366_T_ECOLI_1958_MNtex, no gene assigned.
- mn2 [periplasm] => Manganese [cytosol]. ijo1366_T_ECOLI_1959_MN2tpp, no gene assigned.
- Manganese [cytosol] + H+ [periplasm] => mn2 [periplasm] + H+ [cytosol]. ijo1366_T_ECOLI_1861_MN2t3pp, no gene assigned.
- mn2 [periplasm] + H+ [periplasm] => Manganese [cytosol] + H+ [cytosol]. ijo1366_T_ECOLI_1862_MNt2pp, no gene assigned.
- H+ [periplasm] + feoxam [extracellular space] => H+ [cytosol] + feoxam [periplasm]. ijo1366_T_ECOLI_1748_FEOXAMtonex, no gene assigned.
- H2O [cytosol] + ATP [cytosol] + feoxam [periplasm] => ADP [cytosol] + Phosphate [cytosol] + H+ [cytosol] + Generic ferrioxamine-Fe-III [cytosol]. ijo1366_T_ECOLI_1558_FEOXAMabcpp, no gene assigned.
- glu-L [extracellular space] <=> glu-L [periplasm]. ijo1366_T_ECOLI_1808_GLUtex, no gene assigned.
- H2O [cytosol] + ATP [cytosol] + glu-L [periplasm] => ADP [cytosol] + Phosphate [cytosol] + L-Glutamate [cytosol] + H+ [cytosol]. ijo1366_T_ECOLI_1567_GLUabcpp, no gene assigned.
- 2agpe161 [periplasm] => 2-Acyl-sn-glycero-3-phosphoethanolamine (n-C16:1) [cytosol]. ijo1366_T_ECOLI_1408_2AGPE161tipp, no gene assigned.
- H+ [periplasm] + K+ [cytosol] => H+ [cytosol] + k [periplasm]. ijo1366_T_ECOLI_1848_Kt3pp, no gene assigned.
- H2O [cytosol] + ATP [cytosol] + Phosphatidylglycerol (dihexadecanoyl, n-C16:0) [cytosol] => ADP [cytosol] + Phosphate [cytosol] + H+ [cytosol] + pg160 [periplasm]. ijo1366_T_ECOLI_1614_PG160abcpp, no gene assigned.
- pacald [extracellular space] <=> pacald [periplasm]. ijo1366_T_ECOLI_1999_PACALDtex, no gene assigned.
- H+ [periplasm] + pacald [periplasm] <=> H+ [cytosol] + pacald [cytosol]. ijo1366_T_ECOLI_1867_PACALDt2rpp, no gene assigned.
- akg [extracellular space] <=> akg [periplasm]. ijo1366_T_ECOLI_1478_AKGtex, no gene assigned.
- akg [periplasm] + H+ [periplasm] <=> 2-Oxoglutarate [cytosol] + H+ [cytosol]. ijo1366_T_ECOLI_1479_AKGt2rpp, no gene assigned.
- H2O [cytosol] + ATP [cytosol] + Phosphatidylethanolamine (ditetradecanoyl, n-C14:0) [cytosol] => ADP [cytosol] + Phosphate [cytosol] + H+ [cytosol] + pe140 [periplasm]. ijo1366_T_ECOLI_1605_PE140abcpp, no gene assigned.
- ac [extracellular space] <=> ac [periplasm]. ijo1366_T_ECOLI_1446_ACtex, no gene assigned.
- rmn [extracellular space] <=> rmn [periplasm]. ijo1366_T_ECOLI_2021_RMNtex, no gene assigned.
- H+ [periplasm] + rmn [periplasm] => H+ [cytosol] + rmn [cytosol]. ijo1366_T_ECOLI_1875_RMNtpp, no gene assigned.
- fe3 [extracellular space] <=> fe3 [periplasm]. ijo1366_T_ECOLI_1736_FE3tex, no gene assigned.
- H2O [cytosol] + ATP [cytosol] + fe3 [periplasm] => ADP [cytosol] + Phosphate [cytosol] + H+ [cytosol] + fe3 [cytosol]. ijo1366_T_ECOLI_1552_FE3abcpp, no gene assigned.
- alaala [extracellular space] <=> alaala [periplasm]. ijo1366_T_ECOLI_1488_ALAALAtex, no gene assigned.
- H2O [cytosol] + ATP [cytosol] + alaala [periplasm] => ADP [cytosol] + Phosphate [cytosol] + H+ [cytosol] + alaala [cytosol]. ijo1366_T_ECOLI_1489_ALAALAabcpp, no gene assigned.
- mnl [extracellular space] <=> mnl [periplasm]. ijo1366_T_ECOLI_1960_MNLtex, no gene assigned.
- Phosphoenolpyruvate [cytosol] + mnl [periplasm] => Pyruvate [cytosol] + mnl1p [cytosol]. ijo1366_T_ECOLI_1961_MNLptspp, no gene assigned.
- co2 [extracellular space] <=> co2 [periplasm]. ijo1366_T_ECOLI_1661_CO2tex, no gene assigned.
- 23cump [extracellular space] <=> 23cump [periplasm]. ijo1366_T_ECOLI_1399_23CUMPtex, no gene assigned.
- H+ [periplasm] + anhgm4p [periplasm] => H+ [cytosol] + N-Acetyl-D-glucosamine(anhydrous)N-Acetylmuramyl-tetrapeptide [cytosol]. ijo1366_ECOLI_1498_AGM4Pt2pp_nottransport, no gene assigned.
- dca [extracellular space] <=> dca [periplasm]. ijo1366_T_ECOLI_1694_DCAtex, no gene assigned.
- ATP [cytosol] + CoA [cytosol] + H+ [periplasm] + dca [periplasm] => PPi [cytosol] + AMP [cytosol] + H+ [cytosol] + Decanoyl-CoA [cytosol]. ijo1366_ECOLI_1529_FACOAL100t2pp_nottransport, no gene assigned.
- acgal1p [extracellular space] <=> acgal1p [periplasm]. ijo1366_T_ECOLI_1454_ACGAL1Ptex, no gene assigned.
- g3pc [extracellular space] <=> g3pc [periplasm]. ijo1366_T_ECOLI_1768_G3PCtex, no gene assigned.
- H2O [cytosol] + ATP [cytosol] + g3pc [periplasm] => ADP [cytosol] + Phosphate [cytosol] + H+ [cytosol] + g3pc [cytosol]. ijo1366_T_ECOLI_1559_G3PCabcpp, no gene assigned.
- arab-L [extracellular space] <=> arab-L [periplasm]. ijo1366_T_ECOLI_1500_ARBtex, no gene assigned.
- H+ [periplasm] + arab-L [periplasm] <=> H+ [cytosol] + arab-L [cytosol]. ijo1366_T_ECOLI_1502_ARBt2rpp, no gene assigned.
- H+ [periplasm] + arab-L [cytosol] => H+ [cytosol] + arab-L [periplasm]. ijo1366_T_ECOLI_1499_ARBt3ipp, no gene assigned.
- H2O [cytosol] + ATP [cytosol] + arab-L [periplasm] => ADP [cytosol] + Phosphate [cytosol] + H+ [cytosol] + arab-L [cytosol]. ijo1366_T_ECOLI_1501_ARBabcpp, no gene assigned.
- H+ [periplasm] + arbtn [extracellular space] => H+ [cytosol] + arbtn [periplasm]. T_ECOLI_1503_ARBTNtonex, no gene assigned.
- H2O [cytosol] + ATP [cytosol] + arbtn [periplasm] => ADP [cytosol] + Phosphate [cytosol] + H+ [cytosol] + arbtn [cytosol]. T_ECOLI_1504_ARBTNabcpp, no gene assigned.
- acac [extracellular space] <=> acac [periplasm]. ijo1366_T_ECOLI_1449_ACACtex, no gene assigned.
- H+ [periplasm] + acac [periplasm] <=> H+ [cytosol] + acac [cytosol]. ijo1366_T_ECOLI_1450_ACACt2pp, no gene assigned.
- H2O [cytosol] + ATP [cytosol] + 1,2-dihexadec-9-enoyl-sn-glycerol 3-phosphate [cytosol] => ADP [cytosol] + Phosphate [cytosol] + H+ [cytosol] + pa161 [periplasm]. ijo1366_T_ECOLI_1601_PA161abcpp, no gene assigned.
- asp-L [extracellular space] <=> asp-L [periplasm]. ijo1366_T_ECOLI_1518_ASPtex, no gene assigned.
- asp-L [periplasm] + 3 H+ [periplasm] => L-Aspartate [cytosol] + 3 H+ [cytosol]. ijo1366_T_ECOLI_1520_ASPt2_3pp, no gene assigned.
- asp-L [periplasm] + H+ [periplasm] <=> L-Aspartate [cytosol] + H+ [cytosol]. ijo1366_ASPt2pp_copy2, no gene assigned.
- asp-L [periplasm] + H+ [periplasm] => L-Aspartate [cytosol] + H+ [cytosol]. ijo1366_T_ECOLI_1522_ASPt2pp, no gene assigned.
- asp-L [periplasm] + 2 H+ [periplasm] => L-Aspartate [cytosol] + 2 H+ [cytosol]. ijo1366_T_ECOLI_1519_ASPt2_2pp, no gene assigned.
- H2O [cytosol] + ATP [cytosol] + asp-L [periplasm] => ADP [cytosol] + Phosphate [cytosol] + L-Aspartate [cytosol] + H+ [cytosol]. ijo1366_T_ECOLI_1521_ASPabcpp, no gene assigned.
- metsox-S-L [extracellular space] <=> metsox-S-L [periplasm]. T_ECOLI_1953_METSOX1tex, no gene assigned.
- H2O [cytosol] + ATP [cytosol] + metsox-S-L [periplasm] => ADP [cytosol] + Phosphate [cytosol] + H+ [cytosol] + metsox-S-L [cytosol]. T_ECOLI_1590_METSOX1abcpp, no gene assigned.
- H2O [cytosol] + ATP [cytosol] + Phosphatidylglycerophosphate (ditetradec-7-enoyl, n-C14:1) [cytosol] => ADP [cytosol] + Phosphate [cytosol] + H+ [cytosol] + pgp141 [periplasm]. ijo1366_T_ECOLI_1620_PGP141abcpp, no gene assigned.
- D-Lactate [extracellular space] <=> lac-D [periplasm]. ijo1366_T_ECOLI_1923_D_LACtex, no gene assigned.
- H+ [periplasm] + lac-D [periplasm] <=> H+ [cytosol] + lac-D [cytosol]. ijo1366_T_ECOLI_1850_D_LACt2pp, no gene assigned.
- 34dhpac [extracellular space] <=> 34dhpac [periplasm]. ijo1366_T_ECOLI_1431_34dhpactex, no gene assigned.
- cu [extracellular space] <=> cu [periplasm]. ijo1366_T_ECOLI_1679_CUtex, no gene assigned.
- 12dgr180 [periplasm] => 1,2-Diacyl-sn-glycerol (dioctadecanoyl, n-C18:0) [cytosol]. ijo1366_T_ECOLI_1386_12DGR180tipp, no gene assigned.
- 2agpe140 [periplasm] => 2-Acyl-sn-glycero-3-phosphoethanolamine (n-C14:0) [cytosol]. ijo1366_T_ECOLI_1405_2AGPE140tipp, no gene assigned.
- butso3 [extracellular space] <=> butso3 [periplasm]. ijo1366_T_ECOLI_1645_BUTSO3tex, no gene assigned.
- H2O [cytosol] + ATP [cytosol] + butso3 [periplasm] => ADP [cytosol] + Phosphate [cytosol] + H+ [cytosol] + Butanesulfonate [cytosol]. ijo1366_T_ECOLI_1523_BUTSO3abcpp, no gene assigned.
- dump [extracellular space] <=> dump [periplasm]. ijo1366_T_ECOLI_1716_DUMPtex, no gene assigned.
- ocdca [extracellular space] => ocdca [periplasm]. ijo1366_T_ECOLI_1993_OCDCAtexi, no gene assigned.
- ATP [cytosol] + CoA [cytosol] + H+ [periplasm] + ocdca [periplasm] => PPi [cytosol] + AMP [cytosol] + H+ [cytosol] + stcoa [cytosol]. ijo1366_ECOLI_1534_FACOAL180t2pp_nottransport, no gene assigned.
- thymd [extracellular space] <=> thymd [periplasm]. ijo1366_T_ECOLI_2042_THMDtex, no gene assigned.
- H+ [periplasm] + thymd [periplasm] => H+ [cytosol] + thymd [cytosol]. ijo1366_T_ECOLI_1883_THMDt2pp, no gene assigned.
- H+ [periplasm] + thymd [periplasm] <=> H+ [cytosol] + thymd [cytosol]. ijo1366_T_ECOLI_1884_THMDt2rpp, no gene assigned.
- 3-Hydroxypropanoate; C01013 [extracellular space] <=> 3-Hydroxypropanoate; C01013 [periplasm]. 3-hydroxypropionate transport via diffusion (extracellular to periplasm), no gene assigned.
- H+ [cytosol] + 3hpp [cytosol] => 3-Hydroxypropanoate; C01013 [periplasm] + H+ [periplasm]. 3-hydroxypropionate transport via proton symport (periplasm), no gene assigned.
- 5-Methylthio-D-ribose; C03089 [extracellular space] <=> 5-Methylthio-D-ribose; C03089 [periplasm]. 5-Methylthio-D-ribose transport via proton diffusion (extracellular to periplasm), no gene assigned.
- H+ [cytosol] + 5mtr [cytosol] => 5-Methylthio-D-ribose; C03089 [periplasm] + H+ [periplasm]. 5-Methylthio-D-ribose transport via proton symport (periplasm), no gene assigned.
- H2O [cytosol] + ATP [cytosol] + acolipa [periplasm] => ADP [cytosol] + Phosphate [cytosol] + H+ [cytosol] + acolipa [extracellular space]. Arabinose modified core oligosaccharide lipid A transport via ABC system (periplasm to extracellular), no gene assigned.
- H+ [periplasm] + Aerobactin [extracellular space] => H+ [cytosol] + Aerobactin [periplasm]. Aerobactin transport via ton system (extracellular), no gene assigned.
- H2O [cytosol] + ATP [cytosol] + Aerobactin [periplasm] => ADP [cytosol] + Phosphate [cytosol] + H+ [cytosol] + Aerobactin [cytosol]. Aerobactin transport via ABC system (periplasm), no gene assigned.
- Arbutin; C06186 [extracellular space] => Arbutin; C06186 [periplasm]. Arbutin transport via diffusion (extracellular to periplasm), no gene assigned.
- Phosphoenolpyruvate [cytosol] + Arbutin; C06186 [periplasm] => Pyruvate [cytosol] + arbt6p [cytosol]. Arbutin transport via PEP:Pyr PTS (periplasm), no gene assigned.
- Biotin; C00120 [extracellular space] <=> Biotin; C00120 [periplasm]. Biotin transport via diffusion (extracellular to periplasm), no gene assigned.
- H+ [periplasm] + Biotin; C00120 [periplasm] => H+ [cytosol] + btn [cytosol]. Biotin transport via proton symport (periplasm), no gene assigned.
- N,N'-diacetylchitobiose; C01674 [extracellular space] <=> N,N'-diacetylchitobiose; C01674 [periplasm]. Chitobiose transport via diffusion (extracellular to periplasm), no gene assigned.
- Phosphoenolpyruvate [cytosol] + N,N'-diacetylchitobiose; C01674 [periplasm] => Pyruvate [cytosol] + Diacetylchitobiose-6-phosphate [cytosol]. Chitobiose transport via PEP:Pyr PTS (periplasm), no gene assigned.
- Chloride; C00698 [extracellular space] <=> Chloride; C00698 [periplasm]. Chloride (Cl-1) transport via diffusion (extracellular to periplasm), no gene assigned.
- H+ [cytosol] + 2 Chloride; C00698 [periplasm] => H+ [periplasm] + 2 cl [cytosol]. Chloride transport out via proton antiport (2:1) (periplasm), no gene assigned.
- H2O [cytosol] + ATP [cytosol] + Core oligosaccharide lipid A diphosphate [periplasm] => ADP [cytosol] + Phosphate [cytosol] + H+ [cytosol] + Core oligosaccharide lipid A diphosphate [extracellular space]. Core oligosaccharide lipid A diphosphate transport via ABC system (periplasm to extracellular), no gene assigned.
- H2O [cytosol] + ATP [cytosol] + eca4colipa [periplasm] => ADP [cytosol] + Phosphate [cytosol] + H+ [cytosol] + eca4colipa [extracellular space]. Enterobacterial common antigen (x4) core oligosaccharide lipid A transport via ABC system (periplasm to extracellular), no gene assigned.
- H2O [cytosol] + ATP [cytosol] + enlipa [periplasm] => ADP [cytosol] + Phosphate [cytosol] + H+ [cytosol] + enlipa [extracellular space]. Phosphoethanolamine lipid A transport via ABC system (periplasm to extracellular), no gene assigned.
- H+ [periplasm] + fe3hox-un [cytosol] => H+ [cytosol] + fe3hox-un [periplasm]. Fe(III)hydroxamate unloaded secretion, no gene assigned.
- H+ [periplasm] + fecrm-un [cytosol] => H+ [cytosol] + fecrm-un [periplasm]. Ferrichrome (minus Fe) secretion (to periplasm), no gene assigned.
- H+ [periplasm] + feoxam-un [cytosol] => H+ [cytosol] + feoxam-un [periplasm]. Ferroxamine (minus Fe3) secretion (to periplasm), no gene assigned.
- L-Galactonate; C15930 [extracellular space] <=> L-Galactonate; C15930 [periplasm]. L-galactonate transport via diffusion (extracellular to periplasm), no gene assigned.
- H+ [periplasm] + L-Galactonate; C15930 [periplasm] => H+ [cytosol] + galctn-L [cytosol]. L-galactonate transport via proton symport (periplasm), no gene assigned.
- L-alanine-D-glutamate [extracellular space] <=> L-alanine-D-glutamate [periplasm]. L-alanyl-D-glutamate transport via diffusion (extracellular to periplasm), no gene assigned.
- H+ [periplasm] + L-alanine-D-glutamate [periplasm] => H+ [cytosol] + L-alanine-D-glutamate [cytosol]. L-alanyl-D-glutamate transport in via proton symport (periplasm), no gene assigned.
- L-alanine-L-glutamate [extracellular space] <=> L-alanine-L-glutamate [periplasm]. L-alanyl-L-glutamate transport via diffusion (extracellular to periplasm), no gene assigned.
- H+ [periplasm] + L-alanine-L-glutamate [periplasm] => H+ [cytosol] + L-alanine-L-glutamate [cytosol]. L-alanyl-L-glutamate transport in via proton symport (periplasm), no gene assigned.
- Lipoate; C00725 [extracellular space] <=> Lipoate; C00725 [periplasm]. Lipoate transport via diffusion (extracellular to periplasm), no gene assigned.
- H+ [periplasm] + Lipoate; C00725 [periplasm] => H+ [cytosol] + lipoate [cytosol]. Lipoate transport via proton symport (periplasm), no gene assigned.
- Methanol; C00132 [extracellular space] <=> Methanol; C00132 [periplasm]. Methanol transport via diffusion (extracellular to periplasm), no gene assigned.
- Methanol; C00132 [periplasm] <=> meoh [cytosol]. Methanol reversible transport via diffusion (periplasm), no gene assigned.
- metsox_S__L_e; L-Methionine Sulfoxide [extracellular space] <=> metsox_S__L_p; L-Methionine Sulfoxide [periplasm]. L-methionine S-oxide diffusion (extracellular), no gene assigned.
- H2O [cytosol] + ATP [cytosol] + metsox_S__L_p; L-Methionine Sulfoxide [periplasm] => ADP [cytosol] + Phosphate [cytosol] + H+ [cytosol] + metsox-S-L [cytosol]. L-methionine S-oxide transport via ABC system (periplasm), no gene assigned.
- 2 uaagmda [cytosol] => 2 H+ [cytosol] + 2 udcpdp [cytosol] + murein5p5p [periplasm]. Murein polymerizing transglycosylase, no gene assigned.
- Pyridoxamine; C00534 [extracellular space] <=> Pyridoxamine; C00534 [periplasm]. Pyridoxamine transport via diffusion (extracellular), no gene assigned.
- Pyridoxamine; C00534 [periplasm] => pydam [cytosol]. Pyridoxamine import, no gene assigned.
- Pyridoxine; C00314 [extracellular space] <=> Pyridoxine; C00314 [periplasm]. Pyridoxine transport via diffusion (extracellular), no gene assigned.
- Pyridoxine; C00314 [periplasm] => pydxn [cytosol]. Pyridoxine import, no gene assigned.
- Pyridoxal; C00250 [extracellular space] <=> Pyridoxal; C00250 [periplasm]. Pyridoxal transport via diffusion (extracellular), no gene assigned.
- Pyridoxal; C00250 [periplasm] => pydx [cytosol]. Pyridoxal import, no gene assigned.
- Quinate; C00296 [extracellular space] <=> Quinate; C00296 [periplasm]. Quinate transport via diffusion (extracellular to periplasm), no gene assigned.
- Quinate; C00296 [periplasm] <=> quin [cytosol]. Quinate transport (periplasm), no gene assigned.
- D-tartrate; C02107 [extracellular space] <=> D-tartrate; C02107 [periplasm]. D-tartrate transport via diffusion (extracellular to periplasm), no gene assigned.
- 3 H+ [periplasm] + D-tartrate; C02107 [periplasm] => 3 H+ [cytosol] + tartr-D [cytosol]. D-tartrate transport via proton symport (3 H) (periplasm), no gene assigned.
- H2O [cytosol] + ATP [cytosol] + cd2 [cytosol] => ADP [cytosol] + Phosphate [cytosol] + H+ [cytosol] + cd2 [periplasm]. ijo1366_T_ECOLI_1526_CD2abcpp, no gene assigned.
- cd2 [periplasm] => cd2 [cytosol]. ijo1366_T_ECOLI_1653_CD2tpp, no gene assigned.
- H+ [periplasm] + cd2 [cytosol] => H+ [cytosol] + cd2 [periplasm]. ijo1366_T_ECOLI_1651_CD2t3pp, no gene assigned.
- crn [periplasm] + crn-D [cytosol] => crn [cytosol] + crn-D [periplasm]. ijo1366_T_ECOLI_1672_CRNt8pp, no gene assigned.
- H2O [cytosol] + ATP [cytosol] + crn-D [periplasm] => ADP [cytosol] + Phosphate [cytosol] + H+ [cytosol] + crn-D [cytosol]. ijo1366_T_ECOLI_1542_CRNDabcpp, no gene assigned.
- H+ [periplasm] + crn-D [periplasm] <=> H+ [cytosol] + crn-D [cytosol]. ijo1366_T_ECOLI_1670_CRNDt2rpp, no gene assigned.
- Chloramphenicol; C00918 [extracellular space] <=> Chloramphenicol; C00918 [periplasm]. Chloramphenicol transport via diffusion (extracellular to periplasm), no gene assigned.
- H+ [periplasm] + Chloramphenicol; C00918 [periplasm] => H+ [cytosol] + Chloramphenicol; C00918 [extracellular space]. Chloramphenicol transport via TolC system, no gene assigned.
- Doxorubicin; C01661 [extracellular space] <=> Doxorubicin; C01661 [periplasm]. Doxorubicin transport via diffusion (extracellular to periplasm), no gene assigned.
- H+ [periplasm] + Doxorubicin; C01661 [periplasm] => H+ [cytosol] + Doxorubicin; C01661 [extracellular space]. Doxorubicin transport via TolC system, no gene assigned.
- Fusidic acid; C06694 [extracellular space] <=> Fusidic acid; C06694 [periplasm]. Fusidic acid transport via diffusion (extracellular to periplasm), no gene assigned.
- H+ [periplasm] + Fusidic acid; C06694 [periplasm] => H+ [cytosol] + Fusidic acid; C06694 [extracellular space]. Fusidic acid transport via TolC system, no gene assigned.
- Minocycline; C07225 [extracellular space] <=> Minocycline; C07225 [periplasm]. Minocycline transport via diffusion (extracellular to periplasm), no gene assigned.
- H+ [periplasm] + Minocycline; C07225 [periplasm] => H+ [cytosol] + Minocycline; C07225 [extracellular space]. Minocycline transport via TolC system, no gene assigned.
- Novobiocin; C05080 [extracellular space] <=> Novobiocin; C05080 [periplasm]. Novobiocin transport via diffusion (extracellular to periplasm), no gene assigned.
- H+ [periplasm] + Novobiocin; C05080 [periplasm] => H+ [cytosol] + Novobiocin; C05080 [extracellular space]. Novobiocin transport via TolC system, no gene assigned.
- Rifampin; C06688 [extracellular space] <=> Rifampin; C06688 [periplasm]. Rifampin transport via diffusion (extracellular to periplasm), no gene assigned.
- H+ [periplasm] + Rifampin; C06688 [periplasm] => H+ [cytosol] + Rifampin; C06688 [extracellular space]. Rifampin transport via TolC system, no gene assigned.
- Tetracycline; C06570 [extracellular space] <=> Tetracycline; C06570 [periplasm]. Tetracycline transport via diffusion (extracellular to periplasm), no gene assigned.
- H+ [periplasm] + Tetracycline; C06570 [periplasm] => H+ [cytosol] + Tetracycline; C06570 [extracellular space]. Tetracycline transport via TolC system, no gene assigned.